Cardiolipin Biosynthesis CL(15:0/i-15:0/i-16:0/i-18:0) (SMP0205142)

Organism: Homo sapiens
Category: Metabolite Pathway / Metabolic

Summary:
Cardiolipin (CL) is an important component of the inner mitochondrial membrane where it constitutes about 20% of the total lipid composition. It is essential for the optimal function of numerous enzymes that are involved in mitochondrial energy metabolism (Wikipedia). Cardiolipin biosynthesis occurs mainly in the mitochondria, but there also exists an alternative synthesis route for CDP-diacylglycerol that takes place in the endoplasmic reticulum. This second route may supplement this pathway. All membrane-localized enzymes are coloured dark green in the image. First, dihydroxyacetone phosphate (or glycerone phosphate) from glycolysis is used by the cytosolic enzyme glycerol-3-phosphate dehydrogenase [NAD(+)] to synthesize sn-glycerol 3-phosphate. Second, the mitochondrial outer membrane enzyme glycerol-3-phosphate acyltransferase esterifies an acyl-group to the sn-1 position of sn-glycerol 3-phosphate to form 1-acyl-sn-glycerol 3-phosphate (lysophosphatidic acid or LPA). Third, the enzyme 1-acyl-sn-glycerol-3-phosphate acyltransferase converts LPA into phosphatidic acid (PA or 1,2-diacyl-sn-glycerol 3-phosphate) by esterifying an acyl-group to the sn-2 position of the glycerol backbone. PA is then transferred to the inner mitochondrial membrane to continue cardiolipin synthesis. Fourth, magnesium-dependent phosphatidate cytidylyltransferase catalyzes the conversion of PA into CDP-diacylglycerol. Fifth, CDP-diacylglycerol--glycerol-3-phosphate 3-phosphatidyltransferase synthesizes phosphatidylglycerophosphate (PGP). Sixth, phosphatidylglycerophosphatase and protein-tyrosine phosphatase dephosphorylates PGP to form phosphatidylglycerol (PG). Last, cardiolipin synthase catalyzes the synthesis of cardiolipin by transferring a phosphatidyl group from a second CDP-diacylglycerol to PG. It requires a divalent metal cation cofactor.

Reactions among these elements:
1. Dihydroxyacetone phosphate + NADH => Glycerol 3-phosphate + NAD; enzyme: Glycerol-3-phosphate dehydrogenase [NAD(+)], cytoplasmic (GPD1)
2. Pentadecanoyl-CoA + Glycerol 3-phosphate => Coenzyme A + LysoPA(15:0/0:0); enzyme: Glycerol-3-phosphate acyltransferase (GPAM), glycerol-3-phosphate acyltransferase

Proteins:
Glycerol-3-phosphate dehydrogenase [NAD(+)], cytoplasmic (GPD1, P21695); 1-Acyl-sn-glycerol-3-phosphate acyltransferase epsilon (AGPAT5, Q9NUQ2); Phosphatidate cytidylyltransferase 2 (CDS2, O95674); CDP-diacylglycerol--glycerol-3-phosphate 3-phosphatidyltransferase, mitochondrial (PGS1, Q32NB8); Phosphatidylglycerophosphatase and protein-tyrosine phosphatase 1 (PTPMT1, Q8WUK0); Cardiolipin synthase (CRLS1, Q9UJA2); Glycerol-3-phosphate acyltransferase

Genes in the diagram:
GPAM

Metabolites:
CDP-DG(i-16:0/i-18:0); Coenzyme A; Cytidine monophosphate; Cytidine triphosphate; Dihydroxyacetone phosphate; Glycerol 3-phosphate; Hydrogen Ion; Isopentadecanoyl-CoA; LysoPA(15:0/0:0); NAD; NADH; Pentadecanoyl-CoA; PG(16:0/16:0); Phosphate; Pyrophosphate; Water

References:
PMID 16678169, PMID 21173190, PMID 22409430, PMID 16460752, PMID 24549054, PMID 7772607, PMID 14702039, PMID 17974005